One subsystem of SRR9222002.asm1 (Gibbons-Lab/2021_microbiome_course_data), a genome-scale metabolic model of an organism or community that the file does not name: 29 reactions and 14 genes.
The model file names no subsystems; reactions are grouped by the subsystem or pathway that their identifiers have in BiGG, VMH, KEGG or MetaCyc, so a group may be only a fragment of its pathway.

1. D-alanine-D-alanine dipeptidase, EC 3.4.13.22
   D-Alanyl-D-alanine + H2O → 2 D-Alanine  (cytosol)
   Genes: k141_54_52

2. L-alanyl-gamma-L-glutamate peptidase, EC 3.4.13.18
   L-alanine-L-glutamate + H2O → L-Alanine + L-Glutamate  (cytosol)
   Genes: k141_49_1

3. Murein D,D-endopeptidase (murein3px4p) (periplasm)
   H2O + Two disacharide linked murein units, tripeptide crosslinked tetrapeptide (A2pm->D-ala) (middle of chain) → Two linked disacharide tetrapeptide and tripeptide murein units (uncrosslinked, middle of chain)  (periplasm)
   Genes: k141_42_9 or k141_54_77 or k141_70_334

4. Murein lytic transglycosylase (murein4p3p) (periplasm)
   Two linked disacharide tetrapeptide and tripeptide murein units (uncrosslinked, middle of chain) → N-Acetyl-D-glucosamine(anhydrous)N-Acetylmuramyl-tripeptide + N-Acetyl-D-glucosamine(anhydrous)N-Acetylmuramyl-tetrapeptide  (periplasm)
   Genes: k141_69_32

5. N-Acetyl-D-glucosamine(anhydrous)N-Acetylmuramyl-tripeptide amidase (periplasm)
   N-Acetyl-D-glucosamine(anhydrous)N-Acetylmuramyl-tripeptide + H2O → L-alanine-D-glutamate-meso-2,6-diaminoheptanedioate + N-Acetyl-D-glucosamine(anhydrous)N-Acetylmuramic acid  (periplasm)
   Genes: k141_52_16

6. Tripeptide (LalaDgluMdap) transport via ABC system (periplasm)
   L-alanine-D-glutamate-meso-2,6-diaminoheptanedioate [periplasm] + ATP [cytosol] + H2O [cytosol] → L-alanine-D-glutamate-meso-2,6-diaminoheptanedioate [cytosol] + ADP [cytosol] + H+ [cytosol] + Phosphate [cytosol]
   Genes: k141_42_55

7. UDP-N-acetylmuramate:L-alanyl-gamma-D-glutamyl-meso-diaminopimelate ligase
   L-alanine-D-glutamate-meso-2,6-diaminoheptanedioate + ATP + UDP-N-acetylmuramate → ADP + H+ + Phosphate + UDP-N-acetylmuramoyl-L-alanyl-D-gamma-glutamyl-meso-2,6-diaminopimelate  (cytosol)
   Genes: k141_46_85

8. GlcNAc-anhMurNAc transport in via proton symport (periplasm)
   N-Acetyl-D-glucosamine(anhydrous)N-Acetylmuramic acid [periplasm] + H+ [periplasm] → N-Acetyl-D-glucosamine(anhydrous)N-Acetylmuramic acid [cytosol] + H+ [cytosol]
   Genes: k141_62_42

9. N-Acetyl-D-glucosamine(anhydrous)N-Acetylmuramyl beta -1,4-N-acetylglucosaminidase
   N-Acetyl-D-glucosamine(anhydrous)N-Acetylmuramic acid + H2O → N-Acetyl-D-glucosamine + 1,6-anhydrous-N-Acetylmuramate  (cytosol)

10. N-acetylglucosamine kinase, EC 2.7.1.59
   N-Acetyl-D-glucosamine + ATP → N-Acetyl-D-glucosamine 6-phosphate + ADP + H+  (cytosol)
   Genes: k141_19_53

11. 1,6-anhydrous-N-Acetylmuramate kinase
   1,6-anhydrous-N-Acetylmuramate + ATP + H2O → N-acetylmuramate 6-phosphate + ADP + H+  (cytosol)

12. GlcNAc-anhMurNAc tripeptide transport in via proton symport (periplasm)
   N-Acetyl-D-glucosamine(anhydrous)N-Acetylmuramyl-tripeptide [periplasm] + H+ [periplasm] → N-Acetyl-D-glucosamine(anhydrous)N-Acetylmuramyl-tripeptide [cytosol] + H+ [cytosol]
   Genes: k141_62_42

13. N-Acetyl-D-glucosamine(anhydrous)N-Acetylmuramyl-tripeptide amidase
   N-Acetyl-D-glucosamine(anhydrous)N-Acetylmuramyl-tripeptide + H2O → L-alanine-D-glutamate-meso-2,6-diaminoheptanedioate + N-Acetyl-D-glucosamine(anhydrous)N-Acetylmuramic acid  (cytosol)

14. N-Acetyl-D-glucosamine(anhydrous)N-Acetylmuramyl-tetrapeptide amidase (periplasm)
   N-Acetyl-D-glucosamine(anhydrous)N-Acetylmuramyl-tetrapeptide + H2O → L-alanine-D-glutamate-meso-2,6-diaminoheptanedioate-D-alanine + N-Acetyl-D-glucosamine(anhydrous)N-Acetylmuramic acid  (periplasm)
   Genes: k141_52_16

15. Tetrapeptide L,D-carboxypeptidase (periplasm)
   L-alanine-D-glutamate-meso-2,6-diaminoheptanedioate-D-alanine + H2O → L-alanine-D-glutamate-meso-2,6-diaminoheptanedioate + D-Alanine  (periplasm)
   Genes: k141_42_9

16. Tetrapeptide (LalaDgluMdapDala) transport via ABC system (periplasm)
   L-alanine-D-glutamate-meso-2,6-diaminoheptanedioate-D-alanine [periplasm] + ATP [cytosol] + H2O [cytosol] → L-alanine-D-glutamate-meso-2,6-diaminoheptanedioate-D-alanine [cytosol] + ADP [cytosol] + H+ [cytosol] + Phosphate [cytosol]
   Genes: k141_42_55

17. UDP-N-acetylmuramate:L-alanyl-gamma-D-glutamyl-meso-diaminopimelate-D-alanine ligase
   L-alanine-D-glutamate-meso-2,6-diaminoheptanedioate-D-alanine + ATP + UDP-N-acetylmuramate → ADP + H+ + Phosphate + UDP-N-acetylmuramoyl-L-alanyl-D-gamma-glutamyl-meso-2,6-diaminopimelate-D-alanine  (cytosol)
   Genes: k141_46_85

18. UDP-N-acetylmuramoyl-L-alanyl-D-gamma-glutamyl-meso-2,6-diaminopimelate-D-alanine L,D-carboxypeptidase
   H2O + UDP-N-acetylmuramoyl-L-alanyl-D-gamma-glutamyl-meso-2,6-diaminopimelate-D-alanine → D-Alanine + UDP-N-acetylmuramoyl-L-alanyl-D-gamma-glutamyl-meso-2,6-diaminopimelate  (cytosol)

19. N-Acetyl-D-glucosamine(anhydrous)N-Acetylmuramyl-tetrapeptide L,D-carboxypeptidase (periplasmic)
   N-Acetyl-D-glucosamine(anhydrous)N-Acetylmuramyl-tetrapeptide + H2O → D-Alanine + N-Acetyl-D-glucosamine(anhydrous)N-Acetylmuramyl-tripeptide  (periplasm)
   Genes: k141_42_9

20. GlcNAc-anhMurNAc tetrapeptide transport in via proton symport (periplasm)
   N-Acetyl-D-glucosamine(anhydrous)N-Acetylmuramyl-tetrapeptide [periplasm] + H+ [periplasm] → N-Acetyl-D-glucosamine(anhydrous)N-Acetylmuramyl-tetrapeptide [cytosol] + H+ [cytosol]
   Genes: k141_62_42

21. N-Acetyl-D-glucosamine(anhydrous)N-Acetylmuramyl-tetrapeptide amidase
   N-Acetyl-D-glucosamine(anhydrous)N-Acetylmuramyl-tetrapeptide + H2O → L-alanine-D-glutamate-meso-2,6-diaminoheptanedioate-D-alanine + N-Acetyl-D-glucosamine(anhydrous)N-Acetylmuramic acid  (cytosol)

22. Murein D,D-endopeptidase (murein5px4p) (periplasm)
   H2O + Two disacharide linked murein units, pentapeptide crosslinked tetrapeptide (A2pm->D-ala) (middle of chain) → Two linked disacharide pentapeptide and tetrapeptide murein units (uncrosslinked, middle of chain)  (periplasm)
   Genes: k141_42_9 or k141_54_77 or k141_70_334

23. Murein D,D-endopeptidase (murein4px4px4p) (periplasm)
   H2O + Three disacharide linked murein units (tetrapeptide crosslinked tetrapeptide (A2pm->D-ala) & tetrapeptide corsslinked tetrapeptide (A2pm->D-ala)) (middle of chain) → Three disacharide linked murein units (tetrapeptide crosslinked tetrapeptide (A2pm->D-ala), one uncrosslinked tetrapaptide) (middle of chain)  (periplasm)
   Genes: k141_42_9 or k141_54_77 or k141_70_334

24. Murein lytic transglycosylase (murein4px4p4p) (periplasm)
   Three disacharide linked murein units (tetrapeptide crosslinked tetrapeptide (A2pm->D-ala), one uncrosslinked tetrapaptide) (middle of chain) → N-Acetyl-D-glucosamine(anhydrous)N-Acetylmuramyl-tetrapeptide + Two disacharide linked murein units, tetrapeptide corsslinked tetrapeptide (A2pm->D-ala) (middle of chain)  (periplasm)
   Genes: k141_69_32

25. Murein D,D-endopeptidase (murein4px4p) (periplasm)
   H2O + Two disacharide linked murein units, tetrapeptide corsslinked tetrapeptide (A2pm->D-ala) (middle of chain) → Two linked disacharide tetrapeptide murein units (uncrosslinked, middle of chain)  (periplasm)
   Genes: k141_42_9 or k141_54_77 or k141_70_334

26. Murein lytic transglycosylase (murein4p4p) (periplasm)
   Two linked disacharide tetrapeptide murein units (uncrosslinked, middle of chain) → 2 N-Acetyl-D-glucosamine(anhydrous)N-Acetylmuramyl-tetrapeptide  (periplasm)
   Genes: k141_69_32

27. Murein L,D-endopeptidase (murein3px3p) (periplasm)
   H2O + Two disacharide linked murein units, tripeptide crosslinked tripeptide (A2pm->A2pm) (middle of chain) → Two linked disacharide tripeptide murein units (uncrosslinked, middle of chain)  (periplasm)
   Genes: k141_20_200 or k141_46_37 or k141_99_189

28. Murein lytic transglycosylase (murein3p3p) (periplasm)
   Two linked disacharide tripeptide murein units (uncrosslinked, middle of chain) → 2 N-Acetyl-D-glucosamine(anhydrous)N-Acetylmuramyl-tripeptide  (periplasm)
   Genes: k141_69_32

29. Murein L,D-endopeptidase (murein5px3p) (periplasm)
   H2O + Two disacharide linked murein units, pentapeptide corsslinked tripeptide (A2pm->A2pm) (middle of chain) → Two linked disacharide pentapeptide and tripeptide murein units (uncrosslinked, middle of chain)  (periplasm)
   Genes: k141_20_200 or k141_46_37 or k141_99_189

Subsystem: Murein Recycling